Pathway: Metabolic pathways - Treponema medium (part 1 of 3)
KEGG pathway tmed01100
Organism: Treponema medium (Prokaryotes > Bacteria > Spirochaetota > Treponema)
Projected from a reference pathway through KEGG orthologs, so not all of it need apply to this organism.
Class: Pathway map

Fatty acid biosynthesis, elongation (module M00083, complete in this genome):
Step 1: Acetyl-[acyl-carrier protein] + Malonyl-[acyl-carrier protein] <=> Acetoacetyl-[acp]. Acetyl-[acyl-carrier protein] + Malonyl-[acyl-carrier protein] <=> Acetoacetyl-[acp] + CO2 + Acyl-carrier protein (R04355, EC 2.3.1.179, 2.3.1.41). Catalysed by 3-oxoacyl-[acyl-carrier-protein] synthase I: DWB79_03665; 3-oxoacyl-[acyl-carrier-protein] synthase II: fabF (DWB79_02245), DWB79_03680.
Step 2: Acetoacetyl-[acp] <=> (3R)-3-Hydroxybutanoyl-[acyl-carrier protein]. (3R)-3-Hydroxybutanoyl-[acyl-carrier protein] + NADP+ <=> Acetoacetyl-[acp] + NADPH + H+ (R04533, EC 1.1.1.100). Catalysed by 3-oxoacyl-[acyl-carrier protein] reductase: DWB79_02250, fabG (DWB79_03675).
Step 3: (3R)-3-Hydroxybutanoyl-[acyl-carrier protein] <=> But-2-enoyl-[acyl-carrier protein]. (3R)-3-Hydroxybutanoyl-[acyl-carrier protein] <=> But-2-enoyl-[acyl-carrier protein] + H2O (R04428, EC 4.2.1.59). Catalysed by 3-hydroxyacyl-[acyl-carrier-protein] dehydratase: DWB79_02240, DWB79_09490.
Step 4: But-2-enoyl-[acyl-carrier protein] <=> Butyryl-[acp]. Butyryl-[acp] + NAD+ <=> But-2-enoyl-[acyl-carrier protein] + NADH + H+ (R04429, EC 1.3.1.9). Catalysed by enoyl-[acyl-carrier protein] reductase / trans-2-enoyl-CoA reductase (NAD+): DWB79_02360.
Step 5: Butyryl-[acp] + Malonyl-[acyl-carrier protein] <=> 3-Oxohexanoyl-[acp]. Butyryl-[acp] + Malonyl-[acyl-carrier protein] <=> 3-Oxohexanoyl-[acp] + CO2 + Acyl-carrier protein (R04952, EC 2.3.1.179, 2.3.1.41). Catalysed by 3-oxoacyl-[acyl-carrier-protein] synthase I: DWB79_03665; 3-oxoacyl-[acyl-carrier-protein] synthase II: fabF, DWB79_03680.
Step 6: 3-Oxohexanoyl-[acp] <=> (3R)-3-Hydroxyhexanoyl-[acyl-carrier protein]. (3R)-3-Hydroxyhexanoyl-[acyl-carrier protein] + NADP+ <=> 3-Oxohexanoyl-[acp] + NADPH + H+ (R04953, EC 1.1.1.100). Catalysed by 3-oxoacyl-[acyl-carrier protein] reductase: DWB79_02250, fabG.
Step 7: (3R)-3-Hydroxyhexanoyl-[acyl-carrier protein] <=> trans-Hex-2-enoyl-[acp]. (3R)-3-Hydroxyhexanoyl-[acyl-carrier protein] <=> trans-Hex-2-enoyl-[acp] + H2O (R04954, EC 4.2.1.59). Catalysed by 3-hydroxyacyl-[acyl-carrier-protein] dehydratase: DWB79_02240, DWB79_09490.
Step 8: trans-Hex-2-enoyl-[acp] <=> Hexanoyl-[acp]. Hexanoyl-[acp] + NAD+ <=> trans-Hex-2-enoyl-[acp] + NADH + H+ (R04955, EC 1.3.1.9). Catalysed by enoyl-[acyl-carrier protein] reductase / trans-2-enoyl-CoA reductase (NAD+): DWB79_02360.
Step 9: Hexanoyl-[acp] + Malonyl-[acyl-carrier protein] <=> 3-Oxooctanoyl-[acp]. Hexanoyl-[acp] + Malonyl-[acyl-carrier protein] <=> 3-Oxooctanoyl-[acp] + CO2 + Acyl-carrier protein (R04957, EC 2.3.1.179, 2.3.1.41). Catalysed by 3-oxoacyl-[acyl-carrier-protein] synthase I: DWB79_03665; 3-oxoacyl-[acyl-carrier-protein] synthase II: fabF, DWB79_03680.
Step 10: 3-Oxooctanoyl-[acp] <=> (3R)-3-Hydroxyoctanoyl-[acyl-carrier protein]. (3R)-3-Hydroxyoctanoyl-[acyl-carrier protein] + NADP+ <=> 3-Oxooctanoyl-[acp] + NADPH + H+ (R04536, EC 1.1.1.100). Catalysed by 3-oxoacyl-[acyl-carrier protein] reductase: DWB79_02250, fabG.
Step 11: (3R)-3-Hydroxyoctanoyl-[acyl-carrier protein] <=> trans-Oct-2-enoyl-[acp]. (3R)-3-Hydroxyoctanoyl-[acyl-carrier protein] <=> trans-Oct-2-enoyl-[acp] + H2O (R04537, EC 4.2.1.59). Catalysed by 3-hydroxyacyl-[acyl-carrier-protein] dehydratase: DWB79_02240, DWB79_09490.
Step 12: trans-Oct-2-enoyl-[acp] <=> Octanoyl-[acp]. Octanoyl-[acp] + NAD+ <=> trans-Oct-2-enoyl-[acp] + NADH + H+ (R04958, EC 1.3.1.9). Catalysed by enoyl-[acyl-carrier protein] reductase / trans-2-enoyl-CoA reductase (NAD+): DWB79_02360.
Step 13: Octanoyl-[acp] + Malonyl-[acyl-carrier protein] <=> 3-Oxodecanoyl-[acp]. Octanoyl-[acp] + Malonyl-[acyl-carrier protein] <=> 3-Oxodecanoyl-[acp] + CO2 + Acyl-carrier protein (R04960, EC 2.3.1.179, 2.3.1.41). Catalysed by 3-oxoacyl-[acyl-carrier-protein] synthase I: DWB79_03665; 3-oxoacyl-[acyl-carrier-protein] synthase II: fabF, DWB79_03680.
Step 14: 3-Oxodecanoyl-[acp] <=> (3R)-3-Hydroxydecanoyl-[acyl-carrier protein]. (3R)-3-Hydroxydecanoyl-[acyl-carrier protein] + NADP+ <=> 3-Oxodecanoyl-[acp] + NADPH (R04534, EC 1.1.1.100). Catalysed by 3-oxoacyl-[acyl-carrier protein] reductase: DWB79_02250, fabG.
Step 15: (3R)-3-Hydroxydecanoyl-[acyl-carrier protein] <=> trans-Dec-2-enoyl-[acp]. (3R)-3-Hydroxydecanoyl-[acyl-carrier protein] <=> trans-Dec-2-enoyl-[acp] + H2O (R04535, EC 4.2.1.59). Catalysed by 3-hydroxyacyl-[acyl-carrier-protein] dehydratase: DWB79_02240, DWB79_09490.
Step 16: trans-Dec-2-enoyl-[acp] <=> Decanoyl-[acp]. Decanoyl-[acp] + NAD+ <=> trans-Dec-2-enoyl-[acp] + NADH + H+ (R04961, EC 1.3.1.9). Catalysed by enoyl-[acyl-carrier protein] reductase / trans-2-enoyl-CoA reductase (NAD+): DWB79_02360.
Step 17: Decanoyl-[acp] + Malonyl-[acyl-carrier protein] <=> 3-Oxododecanoyl-[acp]. Decanoyl-[acp] + Malonyl-[acyl-carrier protein] <=> 3-Oxododecanoyl-[acp] + CO2 + Acyl-carrier protein (R04963, EC 2.3.1.179, 2.3.1.41). Catalysed by 3-oxoacyl-[acyl-carrier-protein] synthase I: DWB79_03665; 3-oxoacyl-[acyl-carrier-protein] synthase II: fabF, DWB79_03680.
Step 18: 3-Oxododecanoyl-[acp] <=> (3R)-3-Hydroxydodecanoyl-[acyl-carrier protein]. (3R)-3-Hydroxydodecanoyl-[acyl-carrier protein] + NADP+ <=> 3-Oxododecanoyl-[acp] + NADPH + H+ (R04964, EC 1.1.1.100). Catalysed by 3-oxoacyl-[acyl-carrier protein] reductase: DWB79_02250, fabG.
Step 19: (3R)-3-Hydroxydodecanoyl-[acyl-carrier protein] <=> trans-Dodec-2-enoyl-[acp]. (3R)-3-Hydroxydodecanoyl-[acyl-carrier protein] <=> trans-Dodec-2-enoyl-[acp] + H2O (R04965, EC 4.2.1.59). Catalysed by 3-hydroxyacyl-[acyl-carrier-protein] dehydratase: DWB79_02240, DWB79_09490.
Step 20: trans-Dodec-2-enoyl-[acp] <=> Dodecanoyl-[acyl-carrier protein]. Dodecanoyl-[acyl-carrier protein] + NAD+ <=> trans-Dodec-2-enoyl-[acp] + NADH + H+ (R04724, EC 1.3.1.9). Catalysed by enoyl-[acyl-carrier protein] reductase / trans-2-enoyl-CoA reductase (NAD+): DWB79_02360.
Step 21: Dodecanoyl-[acyl-carrier protein] + Malonyl-[acyl-carrier protein] <=> 3-Oxotetradecanoyl-[acp]. Dodecanoyl-[acyl-carrier protein] + Malonyl-[acyl-carrier protein] <=> 3-Oxotetradecanoyl-[acp] + CO2 + Acyl-carrier protein (R04726, EC 2.3.1.179, 2.3.1.41). Catalysed by 3-oxoacyl-[acyl-carrier-protein] synthase I: DWB79_03665; 3-oxoacyl-[acyl-carrier-protein] synthase II: fabF, DWB79_03680.
Step 22: 3-Oxotetradecanoyl-[acp] <=> (3R)-3-Hydroxytetradecanoyl-[acyl-carrier protein]. (3R)-3-Hydroxytetradecanoyl-[acyl-carrier protein] + NADP+ <=> 3-Oxotetradecanoyl-[acp] + NADPH + H+ (R04566, EC 1.1.1.100). Catalysed by 3-oxoacyl-[acyl-carrier protein] reductase: DWB79_02250, fabG.
Step 23: (3R)-3-Hydroxytetradecanoyl-[acyl-carrier protein] <=> trans-Tetradec-2-enoyl-[acp]. (3R)-3-Hydroxytetradecanoyl-[acyl-carrier protein] <=> trans-Tetradec-2-enoyl-[acp] + H2O (R04568, EC 4.2.1.59). Catalysed by 3-hydroxyacyl-[acyl-carrier-protein] dehydratase: DWB79_02240, DWB79_09490.
Step 24: trans-Tetradec-2-enoyl-[acp] <=> Tetradecanoyl-[acp]. Tetradecanoyl-[acp] + NAD+ <=> trans-Tetradec-2-enoyl-[acp] + NADH + H+ (R04966, EC 1.3.1.9). Catalysed by enoyl-[acyl-carrier protein] reductase / trans-2-enoyl-CoA reductase (NAD+): DWB79_02360.
Step 25: Tetradecanoyl-[acp] + Malonyl-[acyl-carrier protein] <=> 3-Oxohexadecanoyl-[acp]. Tetradecanoyl-[acp] + Malonyl-[acyl-carrier protein] <=> 3-Oxohexadecanoyl-[acp] + CO2 + Acyl-carrier protein (R04968, EC 2.3.1.179, 2.3.1.41). Catalysed by 3-oxoacyl-[acyl-carrier-protein] synthase I: DWB79_03665; 3-oxoacyl-[acyl-carrier-protein] synthase II: fabF, DWB79_03680.
Step 26: 3-Oxohexadecanoyl-[acp] <=> (3R)-3-Hydroxypalmitoyl-[acyl-carrier protein]. (3R)-3-Hydroxypalmitoyl-[acyl-carrier protein] + NADP+ <=> 3-Oxohexadecanoyl-[acp] + NADPH + H+ (R04543, EC 1.1.1.100). Catalysed by 3-oxoacyl-[acyl-carrier protein] reductase: DWB79_02250, fabG.
Step 27: (3R)-3-Hydroxypalmitoyl-[acyl-carrier protein] <=> trans-Hexadec-2-enoyl-[acp]. (3R)-3-Hydroxypalmitoyl-[acyl-carrier protein] <=> trans-Hexadec-2-enoyl-[acp] + H2O (R04544, EC 4.2.1.59). Catalysed by 3-hydroxyacyl-[acyl-carrier-protein] dehydratase: DWB79_02240, DWB79_09490.
Step 28: trans-Hexadec-2-enoyl-[acp] <=> Hexadecanoyl-[acp]. Hexadecanoyl-[acp] + NAD+ <=> trans-Hexadec-2-enoyl-[acp] + NADH + H+ (R04969, EC 1.3.1.9). Catalysed by enoyl-[acyl-carrier protein] reductase / trans-2-enoyl-CoA reductase (NAD+): DWB79_02360.

Glycolysis (Embden-Meyerhof pathway), glucose => pyruvate (module M00001, complete in this genome):
Step 1: alpha-D-Glucose <=> alpha-D-Glucose 6-phosphate. ATP + alpha-D-Glucose <=> ADP + alpha-D-Glucose 6-phosphate (R01786, EC 2.7.1.1). Catalysed by hexokinase: DWB79_06885.
Step 2: alpha-D-Glucose 6-phosphate <=> D-Fructose 6-phosphate (R13199, EC 5.3.1.9). Catalysed by glucose-6-phosphate isomerase: DWB79_08130.
Step 3: D-Fructose 6-phosphate <=> D-Fructose 1,6-bisphosphate. ATP + D-Fructose 6-phosphate <=> ADP + D-Fructose 1,6-bisphosphate (R00756, EC 2.7.1.11). Catalysed by 6-phosphofructokinase 1: DWB79_04225; ATP-dependent phosphofructokinase / diphosphate-dependent phosphofructokinase: DWB79_00685.
Step 4: D-Fructose 1,6-bisphosphate <=> Glycerone phosphate + D-Glyceraldehyde 3-phosphate (R01068, EC 4.1.2.13). Catalysed by fructose-bisphosphate aldolase, class I: DWB79_12045.
Step 5: Glycerone phosphate <=> D-Glyceraldehyde 3-phosphate. D-Glyceraldehyde 3-phosphate <=> Glycerone phosphate (R01015, EC 5.3.1.1). Catalysed by triosephosphate isomerase (TIM): DWB79_09975.
Step 6: D-Glyceraldehyde 3-phosphate <=> 3-Phospho-D-glyceroyl phosphate. D-Glyceraldehyde 3-phosphate + Orthophosphate + NAD+ <=> 3-Phospho-D-glyceroyl phosphate + NADH + H+ (R01061, EC 1.2.1.12). Catalysed by glyceraldehyde 3-phosphate dehydrogenase (phosphorylating): gap (DWB79_06020).
Step 7: 3-Phospho-D-glyceroyl phosphate <=> 3-Phospho-D-glycerate. ATP + 3-Phospho-D-glycerate <=> ADP + 3-Phospho-D-glyceroyl phosphate (R01512, EC 2.7.2.3). Catalysed by phosphoglycerate kinase: pgk (DWB79_07460).
Step 8: 3-Phospho-D-glycerate <=> 2-Phospho-D-glycerate. 2-Phospho-D-glycerate <=> 3-Phospho-D-glycerate (R01518, EC 5.4.2.11). Catalysed by 2,3-bisphosphoglycerate-dependent phosphoglycerate mutase: DWB79_09720.
Step 9: 2-Phospho-D-glycerate <=> Phosphoenolpyruvate. 2-Phospho-D-glycerate <=> Phosphoenolpyruvate + H2O (R00658, EC 4.2.1.11). Catalysed by enolase 1/2/3: eno (DWB79_11205).
Step 10: Phosphoenolpyruvate <=> Pyruvate. ATP + Pyruvate <=> ADP + Phosphoenolpyruvate (R00200, EC 2.7.1.40). Catalysed by pyruvate kinase: pyk (DWB79_01465).

Gluconeogenesis, oxaloacetate => fructose-6P (module M00003, complete in this genome):
Step 1: Oxaloacetate <=> Phosphoenolpyruvate. GTP + Oxaloacetate <=> GDP + Phosphoenolpyruvate + CO2 (R00431, EC 4.1.1.32). Catalysed by phosphoenolpyruvate carboxykinase (GTP): DWB79_12015. Alternatively: ITP + Oxaloacetate <=> IDP + Phosphoenolpyruvate + CO2 (R00726, EC 4.1.1.32). Catalysed by phosphoenolpyruvate carboxykinase (GTP): DWB79_12015.
Step 2: Phosphoenolpyruvate <=> 2-Phospho-D-glycerate. Reaction R00658 (eno), as in step 9 of module M00001.
Step 3: 2-Phospho-D-glycerate <=> 3-Phospho-D-glycerate. Reaction R01518 (DWB79_09720), as in step 8 of module M00001.
Step 4: 3-Phospho-D-glycerate <=> 3-Phospho-D-glyceroyl phosphate. Reaction R01512 (pgk), as in step 7 of module M00001.
Step 5: 3-Phospho-D-glyceroyl phosphate <=> D-Glyceraldehyde 3-phosphate. Reaction R01061 (gap), as in step 6 of module M00001.
Step 6: D-Glyceraldehyde 3-phosphate <=> Glycerone phosphate. Reaction R01015 (DWB79_09975), as in step 5 of module M00001.
Step 7: Glycerone phosphate + D-Glyceraldehyde 3-phosphate <=> D-Fructose 1,6-bisphosphate. Reaction R01068 (DWB79_12045), as in step 4 of module M00001.
Step 8: D-Fructose 1,6-bisphosphate <=> D-Fructose 6-phosphate. D-Fructose 1,6-bisphosphate + H2O <=> D-Fructose 6-phosphate + Orthophosphate (R00762, EC 3.1.3.11). Catalysed by fructose-1,6-bisphosphatase III: DWB79_04510.

Deoxyribonucleotide biosynthesis, ADP/GDP/CDP/UDP => dATP/dGTP/dCTP/dUTP (module M00053, complete in this genome):
Step 1: ADP <=> dADP. dADP + Thioredoxin disulfide + H2O <=> Thioredoxin + ADP (R02017, EC 1.17.4.1). Catalysed by ribonucleoside-diphosphate reductase alpha chain: DWB79_09385; ribonucleoside-diphosphate reductase beta chain: DWB79_05335.
Step 2: dADP <=> dATP. ATP + dADP <=> ADP + dATP (R01137, EC 2.7.4.6). Catalysed by nucleoside-diphosphate kinase: DWB79_01795.
Step 3: New starting compound: GDP <=> dGDP. dGDP + Thioredoxin disulfide + H2O <=> GDP + Thioredoxin (R02019, EC 1.17.4.1). Catalysed by ribonucleoside-diphosphate reductase alpha chain: DWB79_09385; ribonucleoside-diphosphate reductase beta chain: DWB79_05335.
Step 4: dGDP <=> dGTP. ATP + dGDP <=> ADP + dGTP (R01857, EC 2.7.4.6). Catalysed by nucleoside-diphosphate kinase: DWB79_01795.
Step 5: New starting compound: CDP <=> dCDP. dCDP + Thioredoxin disulfide + H2O <=> Thioredoxin + CDP (R02024, EC 1.17.4.1). Catalysed by ribonucleoside-diphosphate reductase alpha chain: DWB79_09385; ribonucleoside-diphosphate reductase beta chain: DWB79_05335.
Step 6: dCDP <=> dCTP. ATP + dCDP <=> ADP + dCTP (R02326, EC 2.7.4.6). Catalysed by nucleoside-diphosphate kinase: DWB79_01795.
Step 7: New starting compound: UDP <=> dUDP. dUDP + Thioredoxin disulfide + H2O <=> Thioredoxin + UDP (R02018, EC 1.17.4.1). Catalysed by ribonucleoside-diphosphate reductase alpha chain: DWB79_09385; ribonucleoside-diphosphate reductase beta chain: DWB79_05335.
Step 8: dUDP <=> dUTP. ATP + dUDP <=> ADP + dUTP (R02331, EC 2.7.4.6). Catalysed by nucleoside-diphosphate kinase: DWB79_01795.

Shikimate pathway, phosphoenolpyruvate + erythrose-4P => chorismate (module M00022, complete in this genome):
Step 1: Phosphoenolpyruvate + D-Erythrose 4-phosphate <=> 2-Dehydro-3-deoxy-D-arabino-heptonate 7-phosphate. Phosphoenolpyruvate + D-Erythrose 4-phosphate + H2O <=> 2-Dehydro-3-deoxy-D-arabino-heptonate 7-phosphate + Orthophosphate (R01826, EC 2.5.1.54). Catalysed by 3-deoxy-7-phosphoheptulonate synthase: DWB79_07035.
Step 2: 2-Dehydro-3-deoxy-D-arabino-heptonate 7-phosphate <=> 3-Dehydroquinate. 2-Dehydro-3-deoxy-D-arabino-heptonate 7-phosphate <=> 3-Dehydroquinate + Orthophosphate (R03083, EC 4.2.3.4). Catalysed by 3-dehydroquinate synthase: DWB79_09800.
Step 3: 3-Dehydroquinate <=> 3-Dehydroshikimate. 3-Dehydroquinate <=> 3-Dehydroshikimate + H2O (R03084, EC 4.2.1.10). Catalysed by 3-dehydroquinate dehydratase / shikimate dehydrogenase: DWB79_06735.
Step 4: 3-Dehydroshikimate <=> Shikimate. Shikimate + NADP+ <=> 3-Dehydroshikimate + NADPH + H+ (R02413, EC 1.1.1.25). Catalysed by 3-dehydroquinate dehydratase / shikimate dehydrogenase: DWB79_06735.
Step 5: Shikimate <=> Shikimate 3-phosphate. ATP + Shikimate <=> ADP + Shikimate 3-phosphate (R02412, EC 2.7.1.71). Catalysed by shikimate kinase: DWB79_01160.
Step 6: Shikimate 3-phosphate <=> 5-O-(1-Carboxyvinyl)-3-phosphoshikimate. Phosphoenolpyruvate + Shikimate 3-phosphate <=> Orthophosphate + 5-O-(1-Carboxyvinyl)-3-phosphoshikimate (R03460, EC 2.5.1.19). Catalysed by 3-phosphoshikimate 1-carboxyvinyltransferase: aroA (DWB79_09060).
Step 7: 5-O-(1-Carboxyvinyl)-3-phosphoshikimate <=> Chorismate. 5-O-(1-Carboxyvinyl)-3-phosphoshikimate <=> Chorismate + Orthophosphate (R01714, EC 4.2.3.5). Catalysed by chorismate synthase: DWB79_05995.

Pyrimidine deoxyribonucleotide biosynthesis, UDP => dTTP (module M00938, complete in this genome):
Step 1: UDP <=> dUDP. Reaction R02018 (DWB79_09385, DWB79_05335), as in step 7 of module M00053.
Step 2: dUDP <=> dUTP. Reaction R02331 (DWB79_01795), as in step 8 of module M00053.
Step 3: dUTP <=> dUMP. dUTP + H2O <=> dUMP + Diphosphate (R02100, EC 3.6.1.23). Catalysed by dUTP diphosphatase: DWB79_00245.
Step 4: dUMP <=> dTMP. 5,10-Methylenetetrahydrofolate + dUMP + NADPH + H+ <=> Tetrahydrofolate + dTMP + NADP+ (R06613, EC 2.1.1.148). Catalysed by thymidylate synthase (FAD): DWB79_01890.
Step 5: dTMP <=> dTDP. ATP + dTMP <=> ADP + dTDP (R02094, EC 2.7.4.9). Catalysed by dTMP kinase: tmk (DWB79_06805).
Step 6: dTDP <=> dTTP. ATP + dTDP <=> ADP + dTTP (R02093, EC 2.7.4.6). Catalysed by nucleoside-diphosphate kinase: DWB79_01795.

Pyrimidine ribonucleotide biosynthesis, UMP => UDP/UTP,CDP/CTP (module M00052, complete in this genome):
Step 1: UMP <=> UDP. ATP + UMP <=> ADP + UDP (R00158, EC 2.7.4.22). Catalysed by uridylate kinase: DWB79_07550.
Step 2: UDP <=> UTP. ATP + UDP <=> ADP + UTP (R00156, EC 2.7.4.6). Catalysed by nucleoside-diphosphate kinase: DWB79_01795.
Step 3: UTP <=> CTP. ATP + UTP + Ammonia <=> ADP + Orthophosphate + CTP (R00571, EC 6.3.4.2). Catalysed by CTP synthase: DWB79_09020. Alternatively: ATP + UTP + L-Glutamine + H2O <=> ADP + Orthophosphate + CTP + L-Glutamate (R00573, EC 6.3.4.2). Catalysed by CTP synthase: DWB79_09020.
Step 4: CTP <=> CDP. ATP + CDP <=> ADP + CTP (R00570, EC 2.7.4.6). Catalysed by nucleoside-diphosphate kinase: DWB79_01795.

UDP-ManNAc3NAcA biosynthesis, UDP-GlcNAc => UDP-ManNAc3NAcA (module M01035, complete in this genome):
Step 1: UDP-N-acetyl-alpha-D-glucosamine <=> UDP-N-acetyl-2-amino-2-deoxy-D-glucuronate. UDP-N-acetyl-alpha-D-glucosamine + 2 NAD+ + H2O <=> UDP-N-acetyl-2-amino-2-deoxy-D-glucuronate + 2 NADH + 2 H+ (R00421, EC 1.1.1.136). Catalysed by UDP-N-acetyl-D-glucosamine dehydrogenase: DWB79_01335.
Step 2: UDP-N-acetyl-2-amino-2-deoxy-D-glucuronate <=> UDP-2-acetamido-2-deoxy-alpha-D-ribo-hex-3-uluronate. UDP-N-acetyl-2-amino-2-deoxy-D-glucuronate + NAD+ <=> UDP-2-acetamido-2-deoxy-alpha-D-ribo-hex-3-uluronate + NADH + H+ (R10140, EC 1.1.1.335). Catalysed by UDP-N-acetyl-2-amino-2-deoxyglucuronate dehydrogenase: DWB79_01420.
Step 3: UDP-2-acetamido-2-deoxy-alpha-D-ribo-hex-3-uluronate <=> UDP-2-acetamido-3-amino-2,3-dideoxy-alpha-D-glucuronate. UDP-2-acetamido-2-deoxy-alpha-D-ribo-hex-3-uluronate + L-Glutamate <=> UDP-2-acetamido-3-amino-2,3-dideoxy-alpha-D-glucuronate + 2-Oxoglutarate (R10141, EC 2.6.1.98). Catalysed by UDP-2-acetamido-2-deoxy-ribo-hexuluronate aminotransferase: DWB79_01415.
Step 4: UDP-2-acetamido-3-amino-2,3-dideoxy-alpha-D-glucuronate <=> UDP-2,3-diacetamido-2,3-dideoxy-alpha-D-glucuronate. Acetyl-CoA + UDP-2-acetamido-3-amino-2,3-dideoxy-alpha-D-glucuronate <=> CoA + UDP-2,3-diacetamido-2,3-dideoxy-alpha-D-glucuronate (R10100, EC 2.3.1.201). Catalysed by UDP-2-acetamido-3-amino-2,3-dideoxy-glucuronate N-acetyltransferase: DWB79_01405.
Step 5: UDP-2,3-diacetamido-2,3-dideoxy-alpha-D-glucuronate <=> UDP-2,3-diacetamido-2,3-dideoxy-alpha-D-mannuronate (R09600, EC 5.1.3.23). Catalysed by UDP-GlcNAc3NAcA epimerase: DWB79_01350.

Fatty acid biosynthesis, initiation (module M00082, complete in this genome):
Step 1: Acetyl-CoA <=> Malonyl-CoA. ATP + Acetyl-CoA + HCO3- <=> ADP + Orthophosphate + Malonyl-CoA (R00742, EC 6.4.1.2). Catalysed by acetyl-CoA carboxylase, biotin carboxylase subunit: DWB79_02370; acetyl-CoA carboxylase carboxyl transferase subunit alpha: DWB79_02380; acetyl-CoA carboxylase carboxyl transferase subunit beta: accD (DWB79_02375); acetyl-CoA carboxylase biotin carboxyl carrier protein: accB (DWB79_02365).
Step 2: Malonyl-CoA <=> Malonyl-[acyl-carrier protein]. Malonyl-CoA + Acyl-carrier protein <=> CoA + Malonyl-[acyl-carrier protein] (R01626, EC 2.3.1.39). Catalysed by [acyl-carrier-protein] S-malonyltransferase: DWB79_02280.
Step 3: From the substrate of step 1: Acetyl-CoA <=> Acetyl-[acyl-carrier protein]. Reaction R01624. No gene is listed for this step.
Step 4: Acetyl-[acyl-carrier protein] + Malonyl-[acyl-carrier protein] <=> Acetoacetyl-[acp]. Reaction R04355 (DWB79_03665, fabF, DWB79_03680), as in step 1 of module M00083.
  Alternative to steps 3-4: Acetyl-CoA + Malonyl-[acyl-carrier protein] <=> Acetoacetyl-[acp]. Acetyl-CoA + Malonyl-[acyl-carrier protein] <=> Acetoacetyl-[acp] + CoA + CO2 (R10707, EC 2.3.1.180). Catalysed by 3-oxoacyl-[acyl-carrier-protein] synthase III: DWB79_02285.

Phosphate acetyltransferase-acetate kinase pathway, acetyl-CoA => acetate (module M00579, complete in this genome):
Step 1: Acetyl-CoA <=> Acetyl phosphate. Acetyl-CoA + Orthophosphate <=> CoA + Acetyl phosphate (R00230, EC 2.3.1.8). Catalysed by phosphate acetyltransferase: pta (DWB79_01905).
Step 2: Acetyl phosphate <=> Acetate. ATP + Acetate <=> ADP + Acetyl phosphate (R00315, EC 2.7.2.1). Catalysed by acetate kinase: DWB79_00655.

Glycogen degradation, glycogen => glucose-6P (module M00855, complete in this genome):
Step 1: Starch <=> D-Glucose 1-phosphate. Starch + Orthophosphate <=> Amylose + D-Glucose 1-phosphate (R02111, EC 2.4.1.1). Catalysed by glycogen phosphorylase: DWB79_01790; 4-alpha-glucanotransferase: DWB79_04515, malQ (DWB79_05205); pullulanase: DWB79_10805.
Step 2: D-Glucose 1-phosphate <=> D-Glucose 6-phosphate (R08639, EC 5.4.2.2). Catalysed by phosphoglucomutase: DWB79_01450, DWB79_09180.

Reductive pentose phosphate cycle (Calvin cycle) (module M00165, partly present):
Step 1: CO2 + D-Ribulose 1,5-bisphosphate <=> 3-Phospho-D-glycerate. Reaction R00024. No gene is listed for this step.
Step 2: 3-Phospho-D-glycerate <=> 3-Phospho-D-glyceroyl phosphate. Reaction R01512 (pgk), as in step 7 of module M00001.
Step 3: 3-Phospho-D-glyceroyl phosphate <=> D-Glyceraldehyde 3-phosphate. Reaction R01061 (gap), as in step 6 of module M00001.
Step 4: D-Glyceraldehyde 3-phosphate <=> Glycerone phosphate. Reaction R01015 (DWB79_09975), as in step 5 of module M00001.
Step 5: D-Glyceraldehyde 3-phosphate + Glycerone phosphate <=> D-Fructose 1,6-bisphosphate. Reaction R01068 (DWB79_12045), as in step 4 of module M00001.
Step 6: D-Fructose 1,6-bisphosphate <=> D-Fructose 6-phosphate. Reaction R00762 (DWB79_04510), as in step 8 of module M00003.
Step 7: D-Fructose 6-phosphate + D-Glyceraldehyde 3-phosphate <=> D-Erythrose 4-phosphate + D-Xylulose 5-phosphate (R01067, EC 2.2.1.1). Catalysed by transketolase: tkt (DWB79_09665).
Step 8: D-Erythrose 4-phosphate + Glycerone phosphate <=> Sedoheptulose 1,7-bisphosphate. Sedoheptulose 1,7-bisphosphate <=> Glycerone phosphate + D-Erythrose 4-phosphate (R01829, EC 4.1.2.13). Catalysed by fructose-bisphosphate aldolase, class I: DWB79_12045.
Step 9: From the product of step 7: D-Erythrose 4-phosphate + D-Fructose 6-phosphate <=> Sedoheptulose 7-phosphate + D-Glyceraldehyde 3-phosphate. Reaction R08575. No gene is listed for this step.
Step 10: From the product of step 8: Sedoheptulose 1,7-bisphosphate <=> Sedoheptulose 7-phosphate. Reaction R01845. No gene is listed for this step.
Step 11: Sedoheptulose 7-phosphate + D-Glyceraldehyde 3-phosphate <=> D-Ribose 5-phosphate + D-Xylulose 5-phosphate (R01641, EC 2.2.1.1). Catalysed by transketolase: tkt.
Step 12: D-Ribose 5-phosphate <=> D-Ribulose 5-phosphate (R01056, EC 5.3.1.6). Catalysed by ribose 5-phosphate isomerase A: rpiA (DWB79_06730).
Step 13: From the product of step 11: D-Xylulose 5-phosphate <=> D-Ribulose 5-phosphate. D-Ribulose 5-phosphate <=> D-Xylulose 5-phosphate (R01529, EC 5.1.3.1). Catalysed by ribulose-phosphate 3-epimerase: rpe (DWB79_07585).
Step 14: D-Ribulose 5-phosphate <=> D-Ribulose 1,5-bisphosphate. Reaction R01523. No gene is listed for this step.

C5 isoprenoid biosynthesis, non-mevalonate pathway (module M00096, partly present):
Step 1: D-Glyceraldehyde 3-phosphate + Pyruvate <=> 1-Deoxy-D-xylulose 5-phosphate. Pyruvate + D-Glyceraldehyde 3-phosphate <=> 1-Deoxy-D-xylulose 5-phosphate + CO2 (R05636, EC 2.2.1.7). Catalysed by 1-deoxy-D-xylulose-5-phosphate synthase: dxs (DWB79_01095).
Step 2: 1-Deoxy-D-xylulose 5-phosphate <=> 2-C-Methyl-D-erythritol 4-phosphate. 2-C-Methyl-D-erythritol 4-phosphate + NADP+ <=> 1-Deoxy-D-xylulose 5-phosphate + NADPH + H+ (R05688, EC 1.1.1.267). Catalysed by 1-deoxy-D-xylulose-5-phosphate reductoisomerase: DWB79_09605.
Step 3: 2-C-Methyl-D-erythritol 4-phosphate <=> 4-(Cytidine 5'-diphospho)-2-C-methyl-D-erythritol. 2-C-Methyl-D-erythritol 4-phosphate + CTP <=> 4-(Cytidine 5'-diphospho)-2-C-methyl-D-erythritol + Diphosphate (R05633, EC 2.7.7.60). Catalysed by 2-C-methyl-D-erythritol 4-phosphate cytidylyltransferase: DWB79_02155.
Step 4: 4-(Cytidine 5'-diphospho)-2-C-methyl-D-erythritol <=> 2-Phospho-4-(cytidine 5'-diphospho)-2-C-methyl-D-erythritol. 4-(Cytidine 5'-diphospho)-2-C-methyl-D-erythritol + ATP <=> 2-Phospho-4-(cytidine 5'-diphospho)-2-C-methyl-D-erythritol + ADP (R05634, EC 2.7.1.148). Catalysed by 4-diphosphocytidyl-2-C-methyl-D-erythritol kinase: ispE (DWB79_07165).
Step 5: 2-Phospho-4-(cytidine 5'-diphospho)-2-C-methyl-D-erythritol <=> 2-C-Methyl-D-erythritol 2,4-cyclodiphosphate. 2-Phospho-4-(cytidine 5'-diphospho)-2-C-methyl-D-erythritol <=> 2-C-Methyl-D-erythritol 2,4-cyclodiphosphate + CMP (R05637, EC 4.6.1.12). Catalysed by 2-C-methyl-D-erythritol 2,4-cyclodiphosphate synthase: DWB79_02160.
Step 6: 2-C-Methyl-D-erythritol 2,4-cyclodiphosphate <=> 1-Hydroxy-2-methyl-2-butenyl 4-diphosphate. 2-C-Methyl-D-erythritol 2,4-cyclodiphosphate + 2 Reduced ferredoxin <=> 1-Hydroxy-2-methyl-2-butenyl 4-diphosphate + H2O + 2 Oxidized ferredoxin (R08689, EC 1.17.7.1). Catalysed by (E)-4-hydroxy-3-methylbut-2-enyl-diphosphate synthase: ispG (DWB79_07605). Alternatively: 1-Hydroxy-2-methyl-2-butenyl 4-diphosphate + H2O + Oxidized flavodoxin <=> 2-C-Methyl-D-erythritol 2,4-cyclodiphosphate + Reduced flavodoxin (R10859, EC 1.17.7.3). Catalysed by (E)-4-hydroxy-3-methylbut-2-enyl-diphosphate synthase: ispG.
Step 7: 1-Hydroxy-2-methyl-2-butenyl 4-diphosphate <=> Isopentenyl diphosphate. 1-Hydroxy-2-methyl-2-butenyl 4-diphosphate + 2 Reduced ferredoxin + 2 H+ <=> Isopentenyl diphosphate + 2 Oxidized ferredoxin + H2O (R05884, EC 1.17.7.4). Catalysed by 4-hydroxy-3-methylbut-2-en-1-yl diphosphate reductase: ispH (DWB79_09790).
Step 8: Isopentenyl diphosphate <=> Dimethylallyl diphosphate. Reaction R01123. No gene is listed for this step.

Pimeloyl-ACP biosynthesis, BioC-BioH pathway, malonyl-ACP => pimeloyl-ACP (module M00572, partly present):
Step 1: Malonyl-[acyl-carrier protein] <=> Malonyl-[acp] methyl ester. Reaction R09543. No gene is listed for this step.
Step 2: Malonyl-[acp] methyl ester <=> 3-Ketoglutaryl-[acp] methyl ester. Malonyl-[acp] methyl ester + Malonyl-[acyl-carrier protein] <=> 3-Ketoglutaryl-[acp] methyl ester + CO2 + Acyl-carrier protein (R10115, EC 2.3.1.179, 2.3.1.41). Catalysed by 3-oxoacyl-[acyl-carrier-protein] synthase I: DWB79_03665; 3-oxoacyl-[acyl-carrier-protein] synthase II: fabF, DWB79_03680.
Step 3: 3-Ketoglutaryl-[acp] methyl ester <=> 3-Hydroxyglutaryl-[acp] methyl ester. 3-Ketoglutaryl-[acp] methyl ester + NADPH + H+ <=> 3-Hydroxyglutaryl-[acp] methyl ester + NADP+ (R10116, EC 1.1.1.100). Catalysed by 3-oxoacyl-[acyl-carrier protein] reductase: DWB79_02250, fabG.
Step 4: 3-Hydroxyglutaryl-[acp] methyl ester <=> Enoylglutaryl-[acp] methyl ester. 3-Hydroxyglutaryl-[acp] methyl ester <=> Enoylglutaryl-[acp] methyl ester + H2O (R10117, EC 4.2.1.59). Catalysed by 3-hydroxyacyl-[acyl-carrier-protein] dehydratase: DWB79_02240, DWB79_09490.
Step 5: Enoylglutaryl-[acp] methyl ester <=> Glutaryl-[acp] methyl ester. Reaction R10118. No gene is listed for this step.
Step 6: Glutaryl-[acp] methyl ester <=> 3-Ketopimeloyl-[acp] methyl ester. Glutaryl-[acp] methyl ester + Malonyl-[acyl-carrier protein] <=> 3-Ketopimeloyl-[acp] methyl ester + CO2 + Acyl-carrier protein (R10119, EC 2.3.1.179, 2.3.1.41). Catalysed by 3-oxoacyl-[acyl-carrier-protein] synthase I: DWB79_03665; 3-oxoacyl-[acyl-carrier-protein] synthase II: fabF, DWB79_03680.
Step 7: 3-Ketopimeloyl-[acp] methyl ester <=> 3-Hydroxypimeloyl-[acp] methyl ester. 3-Ketopimeloyl-[acp] methyl ester + NADPH + H+ <=> 3-Hydroxypimeloyl-[acp] methyl ester + NADP+ (R10120, EC 1.1.1.100). Catalysed by 3-oxoacyl-[acyl-carrier protein] reductase: DWB79_02250, fabG.
Step 8: 3-Hydroxypimeloyl-[acp] methyl ester <=> Enoylpimeloyl-[acp] methyl ester. 3-Hydroxypimeloyl-[acp] methyl ester <=> Enoylpimeloyl-[acp] methyl ester + H2O (R10121, EC 4.2.1.59). Catalysed by 3-hydroxyacyl-[acyl-carrier-protein] dehydratase: DWB79_02240, DWB79_09490.
Step 9: Enoylpimeloyl-[acp] methyl ester <=> Pimeloyl-[acyl-carrier protein] methyl ester. Reaction R10122. No gene is listed for this step.
Step 10: Pimeloyl-[acyl-carrier protein] methyl ester <=> Pimeloyl-[acyl-carrier protein]. Reaction R09725. No gene is listed for this step.

De novo pyrimidine biosynthesis, glutamine (+ PRPP) => UMP (module M00051, partly present):
Step 1: L-Glutamine <=> Carbamoyl phosphate. Reaction R00575. No gene is listed for this step.
Step 2: Carbamoyl phosphate <=> N-Carbamoyl-L-aspartate. Carbamoyl phosphate + L-Aspartate <=> Orthophosphate + N-Carbamoyl-L-aspartate (R01397, EC 2.1.3.2). Catalysed by aspartate carbamoyltransferase catalytic subunit: pyrB (DWB79_02390); aspartate carbamoyltransferase regulatory subunit: DWB79_02395.
Step 3: N-Carbamoyl-L-aspartate <=> (S)-Dihydroorotate. (S)-Dihydroorotate + H2O <=> N-Carbamoyl-L-aspartate (R01993, EC 3.5.2.3). Catalysed by dihydroorotase: DWB79_02415.
Step 4: (S)-Dihydroorotate <=> Orotate. (S)-Dihydroorotate + NAD+ <=> Orotate + H+ + NADH (R01869, EC 1.3.1.14). Catalysed by dihydroorotate dehydrogenase electron transfer subunit: DWB79_02400; dihydroorotate dehydrogenase (NAD+) catalytic subunit: DWB79_02405.
Step 5: Orotate + 5-Phospho-alpha-D-ribose 1-diphosphate <=> Orotidine 5'-phosphate. Orotidine 5'-phosphate + Diphosphate <=> Orotate + 5-Phospho-alpha-D-ribose 1-diphosphate (R01870, EC 2.4.2.10). Catalysed by orotate phosphoribosyltransferase: pyrE (DWB79_02420).
Step 6: Orotidine 5'-phosphate <=> UMP. Orotidine 5'-phosphate <=> UMP + CO2 (R00965, EC 4.1.1.23). Catalysed by orotidine-5'-phosphate decarboxylase: DWB79_02410.

Guanine ribonucleotide biosynthesis, IMP => GDP,GTP (module M00050, partly present):
Step 1: IMP <=> Xanthosine 5'-phosphate. IMP + NAD+ + H2O <=> Xanthosine 5'-phosphate + NADH + H+ (R01130, EC 1.1.1.205). Catalysed by IMP dehydrogenase: DWB79_04220.
Step 2: Xanthosine 5'-phosphate <=> GMP. ATP + Xanthosine 5'-phosphate + Ammonia <=> AMP + Diphosphate + GMP (R01230, EC 6.3.5.2). Catalysed by GMP synthase (glutamine-hydrolysing): guaA (DWB79_08490). Alternatively: ATP + Xanthosine 5'-phosphate + L-Glutamine + H2O <=> AMP + Diphosphate + GMP + L-Glutamate (R01231, EC 6.3.5.2). Catalysed by GMP synthase (glutamine-hydrolysing): guaA.
Step 3: GMP <=> GDP. Reaction R00332. No gene is listed for this step.
Step 4: GDP <=> GTP. ATP + GDP <=> ADP + GTP (R00330, EC 2.7.4.6). Catalysed by nucleoside-diphosphate kinase: DWB79_01795.

C1-unit interconversion, prokaryotes (module M00140, partly present):
Step 1: Tetrahydrofolate <=> 5,10-Methylenetetrahydrofolate. Reaction R00945. No gene is listed for this step.
Step 2: 5,10-Methylenetetrahydrofolate <=> 5,10-Methenyltetrahydrofolate. 5,10-Methylenetetrahydrofolate + NADP+ <=> 5,10-Methenyltetrahydrofolate + NADPH (R01220, EC 1.5.1.5). Catalysed by methylenetetrahydrofolate dehydrogenase (NADP+) / methenyltetrahydrofolate cyclohydrolase: folD (DWB79_09330).
Step 3: 5,10-Methenyltetrahydrofolate <=> 10-Formyltetrahydrofolate. 5,10-Methenyltetrahydrofolate + H2O <=> 10-Formyltetrahydrofolate + H+ (R01655, EC 3.5.4.9). Catalysed by methylenetetrahydrofolate dehydrogenase (NADP+) / methenyltetrahydrofolate cyclohydrolase: folD.
Step 4: 10-Formyltetrahydrofolate <=> Tetrahydrofolate. Tetrahydrofolate + Formate + ATP <=> ADP + Orthophosphate + 10-Formyltetrahydrofolate (R00943, EC 6.3.4.3). Catalysed by formate--tetrahydrofolate ligase: DWB79_04450.

Galactose degradation, Leloir pathway, galactose => alpha-D-glucose-1P (module M00632, partly present):
Step 1: D-Galactose <=> alpha-D-Galactose (R10619, EC 5.1.3.3). Catalysed by aldose 1-epimerase: DWB79_01110.
Step 2: alpha-D-Galactose <=> alpha-D-Galactose 1-phosphate. ATP + alpha-D-Galactose <=> ADP + alpha-D-Galactose 1-phosphate (R01092, EC 2.7.1.6). Catalysed by galactokinase: DWB79_05040, DWB79_08555.
Step 3: alpha-D-Galactose 1-phosphate + UDP-glucose <=> UDP-alpha-D-galactose + D-Glucose 1-phosphate. Reaction R00955. No gene is listed for this step.
Step 4: UDP-alpha-D-galactose <=> UDP-glucose. UDP-glucose <=> UDP-alpha-D-galactose (R00291, EC 5.1.3.2). Catalysed by UDP-glucose 4-epimerase: galE (DWB79_04520).

Trehalose biosynthesis, D-glucose-1P => trehalose (module M00565, partly present):
Step 1: D-Glucose 1-phosphate <=> ADP-glucose. ATP + D-Glucose 1-phosphate <=> Diphosphate + ADP-glucose (R00948, EC 2.7.7.27). Catalysed by glucose-1-phosphate adenylyltransferase: DWB79_06950.
Step 2: ADP-glucose <=> Amylose. ADP-glucose + Amylose <=> ADP + Amylose (R02421, EC 2.4.1.21). Catalysed by starch synthase: DWB79_00815, glgA (DWB79_11175).
Step 3: Amylose <=> Starch. Reaction R02110. No gene is listed for this step.
